Pathway: Lipoic acid metabolism - Streptococcus salivarius JIM8777
KEGG pathway stj00785
Organism: Streptococcus salivarius JIM8777 (Prokaryotes > Bacteria > Bacilli > Streptococcus)
The steps and any description are KEGG's general ones. This genome's genes are matched to them by orthology.
Only part of this genome's gene assignments is listed here.
Class: Metabolism > Metabolism of cofactors and vitamins

## Pyruvate oxidation, pyruvate => acetyl-CoA (module M00307, complete in this genome)
Step 1: Pyruvate + Thiamin diphosphate => 2-(alpha-Hydroxyethyl)thiamine diphosphate. Pyruvate + Thiamin diphosphate <=> 2-(alpha-Hydroxyethyl)thiamine diphosphate + CO2 (R00014, EC 1.2.4.1). Catalysed by pyruvate dehydrogenase E1 component subunit alpha: SALIVA_1066; pyruvate dehydrogenase E1 component subunit beta: SALIVA_1067.
Step 2: 2-(alpha-Hydroxyethyl)thiamine diphosphate + Enzyme N6-(lipoyl)lysine <=> [Dihydrolipoyllysine-residue acetyltransferase] S-acetyldihydrolipoyllysine + Thiamin diphosphate (R03270, EC 1.2.4.1). Catalysed by pyruvate dehydrogenase E1 component subunit alpha: SALIVA_1066; pyruvate dehydrogenase E1 component subunit beta: SALIVA_1067.
Step 3: [Dihydrolipoyllysine-residue acetyltransferase] S-acetyldihydrolipoyllysine => Acetyl-CoA + Enzyme N6-(dihydrolipoyl)lysine. Acetyl-CoA + Enzyme N6-(dihydrolipoyl)lysine <=> CoA + [Dihydrolipoyllysine-residue acetyltransferase] S-acetyldihydrolipoyllysine (R02569, EC 2.3.1.12). Catalysed by pyruvate dehydrogenase E2 component (dihydrolipoyllysine-residue acetyltransferase): acoC (SALIVA_0699), SALIVA_1068.
  Alternative to steps 1-3: Pyruvate => Acetyl-CoA. Pyruvate + CoA + NAD+ <=> Acetyl-CoA + CO2 + NADH + H+ (R00209, EC 1.2.1.104). Catalysed by pyruvate dehydrogenase E1 component subunit alpha: SALIVA_1066; pyruvate dehydrogenase E1 component subunit beta: SALIVA_1067; dihydrolipoyl dehydrogenase: lpdA (SALIVA_0696), adhD (SALIVA_1069); pyruvate dehydrogenase E2 component (dihydrolipoyllysine-residue acetyltransferase): acoC, SALIVA_1068.
Step 4: Enzyme N6-(dihydrolipoyl)lysine <=> Enzyme N6-(lipoyl)lysine. Enzyme N6-(dihydrolipoyl)lysine + NAD+ <=> Enzyme N6-(lipoyl)lysine + NADH + H+ (R07618, EC 1.8.1.4). Catalysed by dihydrolipoyl dehydrogenase: lpdA, adhD.

## Further reactions
  Dihydrolipoylprotein <=> Lipoylprotein. Dihydrolipoylprotein + NAD+ <=> Lipoylprotein + NADH + H+ (R03815, EC 1.8.1.4). Catalysed by dihydrolipoyl dehydrogenase: lpdA, adhD.
  (R)-Lipoate => Lipoyl-AMP. ATP + (R)-Lipoate <=> Diphosphate + Lipoyl-AMP (R07770, EC 6.3.1.20). Catalysed by lipoate---protein ligase: lplA (SALIVA_1088).
  Octanoic acid => [Lipoyl-carrier protein E2]-N6-octanoyl-L-lysine. ATP + Octanoic acid + Lipoyl-carrier protein E2 <=> [Lipoyl-carrier protein E2]-N6-octanoyl-L-lysine + AMP + Diphosphate (R12429, EC 6.3.1.20). Catalysed by lipoate---protein ligase: lplA.
  (R)-Lipoate => Lipoylprotein. ATP + (R)-Lipoate + Glycine cleavage system H <=> Lipoylprotein + AMP + Diphosphate (R12433, EC 6.3.1.20). Catalysed by lipoate---protein ligase: lplA.
  Dihydrolipoate => Dihydrolipoyl-AMP. ATP + Dihydrolipoate <=> Dihydrolipoyl-AMP + Diphosphate (R12434). Catalysed by lipoate---protein ligase: lplA.
  (R)-Lipoate => Enzyme N6-(lipoyl)lysine. ATP + (R)-Lipoate + Lipoyl-carrier protein E2 <=> Enzyme N6-(lipoyl)lysine + AMP + Diphosphate (R12449, EC 6.3.1.20). Catalysed by lipoate---protein ligase: lplA.

## Modules complete in this genome
  Pyruvate oxidation, pyruvate => acetyl-CoA (M00307)
